Pathway: Degradation of aromatic compounds - Brachybacterium sp. P6-10-X1
KEGG pathway brx01220
Organism: Brachybacterium sp. P6-10-X1 (Prokaryotes > Bacteria > Actinomycetota > Brachybacterium)
The steps and any description are KEGG's general ones. This genome's genes are matched to them by orthology.
Only part of this genome's gene assignments is listed here.
Class: Pathway map

[Reactions]
trans-Cinnamate => cis-3-(3-Carboxyethenyl)-3,5-cyclohexadiene-1,2-diol. trans-Cinnamate + Oxygen + NADH + H+ <=> cis-3-(3-Carboxyethenyl)-3,5-cyclohexadiene-1,2-diol + NAD+ (R06783, EC 1.14.12.19). Catalysed by 3-phenylpropionate/trans-cinnamate dioxygenase ferredoxin reductase component: BH708_06050.
2-Hydroxycyclohexane-1-carbonyl-CoA => 2-Oxocyclohexane-1-carbonyl-CoA. 2-Hydroxycyclohexane-1-carbonyl-CoA + NAD+ <=> 2-Oxocyclohexane-1-carbonyl-CoA + NADH + H+ (R05582, EC 1.1.1.-). Catalysed by 2-hydroxycyclohexanecarboxyl-CoA dehydrogenase: BH708_15870.
epsilon-Caprolactone => 6-Hydroxyhexanoic acid. epsilon-Caprolactone + H2O <=> 6-Hydroxyhexanoic acid (R03751, EC 3.1.1.17). Catalysed by gluconolactonase: BH708_04865.
Phenylpropanoate => cis-3-(Carboxy-ethyl)-3,5-cyclo-hexadiene-1,2-diol. Phenylpropanoate + Oxygen + NADH + H+ <=> cis-3-(Carboxy-ethyl)-3,5-cyclo-hexadiene-1,2-diol + NAD+ (R06782, EC 1.14.12.19). Catalysed by 3-phenylpropionate/trans-cinnamate dioxygenase ferredoxin reductase component: BH708_06050.
